A KEGG organism pathway
Organism: Woronichinia naegeliana (Prokaryotes > Bacteria > Cyanobacteriota > Woronichinia)
Projected from a reference pathway through KEGG orthologs, so not all of it need apply to this organism.
Only part of this genome's gene assignments is listed here. (part 1 of 6)

Reaction sequence 1
1) Acetyl-[acyl-carrier protein] + Malonyl-[acyl-carrier protein] <=> Acetoacetyl-[acp]. Acetyl-[acyl-carrier protein] + Malonyl-[acyl-carrier protein] <=> Acetoacetyl-[acp] + CO2 + Acyl-carrier protein (R04355, EC 2.3.1.179). Catalysed by 3-oxoacyl-[acyl-carrier-protein] synthase II: fabF (KA717_06345), KA717_29445.
2) Acetoacetyl-[acp] <=> (3R)-3-Hydroxybutanoyl-[acyl-carrier protein]. (3R)-3-Hydroxybutanoyl-[acyl-carrier protein] + NADP+ <=> Acetoacetyl-[acp] + NADPH + H+ (R04533, EC 1.1.1.100). Catalysed by 3-oxoacyl-[acyl-carrier protein] reductase: fabG (KA717_36210).
3) (3R)-3-Hydroxybutanoyl-[acyl-carrier protein] <=> But-2-enoyl-[acyl-carrier protein]. (3R)-3-Hydroxybutanoyl-[acyl-carrier protein] <=> But-2-enoyl-[acyl-carrier protein] + H2O (R04428, EC 4.2.1.59). Catalysed by 3-hydroxyacyl-[acyl-carrier-protein] dehydratase: fabZ (KA717_03150).
4) But-2-enoyl-[acyl-carrier protein] <=> Butyryl-[acp]. Butyryl-[acp] + NAD+ <=> But-2-enoyl-[acyl-carrier protein] + NADH + H+ (R04429, EC 1.3.1.9). Catalysed by enoyl-[acyl-carrier protein] reductase I: fabI (KA717_07900). Alternatively: Butyryl-[acp] + NADP+ <=> But-2-enoyl-[acyl-carrier protein] + NADPH + H+ (R04430, EC 1.3.1.10). Catalysed by enoyl-[acyl-carrier protein] reductase I: fabI.
5) Butyryl-[acp] + Malonyl-[acyl-carrier protein] <=> 3-Oxohexanoyl-[acp]. Butyryl-[acp] + Malonyl-[acyl-carrier protein] <=> 3-Oxohexanoyl-[acp] + CO2 + Acyl-carrier protein (R04952, EC 2.3.1.179). Catalysed by 3-oxoacyl-[acyl-carrier-protein] synthase II: fabF, KA717_29445.
6) 3-Oxohexanoyl-[acp] <=> (3R)-3-Hydroxyhexanoyl-[acyl-carrier protein]. (3R)-3-Hydroxyhexanoyl-[acyl-carrier protein] + NADP+ <=> 3-Oxohexanoyl-[acp] + NADPH + H+ (R04953, EC 1.1.1.100). Catalysed by 3-oxoacyl-[acyl-carrier protein] reductase: fabG.
7) (3R)-3-Hydroxyhexanoyl-[acyl-carrier protein] <=> trans-Hex-2-enoyl-[acp]. (3R)-3-Hydroxyhexanoyl-[acyl-carrier protein] <=> trans-Hex-2-enoyl-[acp] + H2O (R04954, EC 4.2.1.59). Catalysed by 3-hydroxyacyl-[acyl-carrier-protein] dehydratase: fabZ.
8) trans-Hex-2-enoyl-[acp] <=> Hexanoyl-[acp]. Hexanoyl-[acp] + NAD+ <=> trans-Hex-2-enoyl-[acp] + NADH + H+ (R04955, EC 1.3.1.9). Catalysed by enoyl-[acyl-carrier protein] reductase I: fabI. Alternatively: Hexanoyl-[acp] + NADP+ <=> trans-Hex-2-enoyl-[acp] + NADPH + H+ (R04956, EC 1.3.1.10). Catalysed by enoyl-[acyl-carrier protein] reductase I: fabI.
9) Hexanoyl-[acp] + Malonyl-[acyl-carrier protein] <=> 3-Oxooctanoyl-[acp]. Hexanoyl-[acp] + Malonyl-[acyl-carrier protein] <=> 3-Oxooctanoyl-[acp] + CO2 + Acyl-carrier protein (R04957, EC 2.3.1.179). Catalysed by 3-oxoacyl-[acyl-carrier-protein] synthase II: fabF, KA717_29445.
10) 3-Oxooctanoyl-[acp] <=> (3R)-3-Hydroxyoctanoyl-[acyl-carrier protein]. (3R)-3-Hydroxyoctanoyl-[acyl-carrier protein] + NADP+ <=> 3-Oxooctanoyl-[acp] + NADPH + H+ (R04536, EC 1.1.1.100). Catalysed by 3-oxoacyl-[acyl-carrier protein] reductase: fabG.
11) (3R)-3-Hydroxyoctanoyl-[acyl-carrier protein] <=> trans-Oct-2-enoyl-[acp]. (3R)-3-Hydroxyoctanoyl-[acyl-carrier protein] <=> trans-Oct-2-enoyl-[acp] + H2O (R04537, EC 4.2.1.59). Catalysed by 3-hydroxyacyl-[acyl-carrier-protein] dehydratase: fabZ.
12) trans-Oct-2-enoyl-[acp] <=> Octanoyl-[acp]. Octanoyl-[acp] + NAD+ <=> trans-Oct-2-enoyl-[acp] + NADH + H+ (R04958, EC 1.3.1.9). Catalysed by enoyl-[acyl-carrier protein] reductase I: fabI. Alternatively: Octanoyl-[acp] + NADP+ <=> trans-Oct-2-enoyl-[acp] + NADPH + H+ (R04959, EC 1.3.1.10). Catalysed by enoyl-[acyl-carrier protein] reductase I: fabI.
13) Octanoyl-[acp] + Malonyl-[acyl-carrier protein] <=> 3-Oxodecanoyl-[acp]. Octanoyl-[acp] + Malonyl-[acyl-carrier protein] <=> 3-Oxodecanoyl-[acp] + CO2 + Acyl-carrier protein (R04960, EC 2.3.1.179). Catalysed by 3-oxoacyl-[acyl-carrier-protein] synthase II: fabF, KA717_29445.
14) 3-Oxodecanoyl-[acp] <=> (3R)-3-Hydroxydecanoyl-[acyl-carrier protein]. (3R)-3-Hydroxydecanoyl-[acyl-carrier protein] + NADP+ <=> 3-Oxodecanoyl-[acp] + NADPH (R04534, EC 1.1.1.100). Catalysed by 3-oxoacyl-[acyl-carrier protein] reductase: fabG.
15) (3R)-3-Hydroxydecanoyl-[acyl-carrier protein] <=> trans-Dec-2-enoyl-[acp]. (3R)-3-Hydroxydecanoyl-[acyl-carrier protein] <=> trans-Dec-2-enoyl-[acp] + H2O (R04535, EC 4.2.1.59). Catalysed by 3-hydroxyacyl-[acyl-carrier-protein] dehydratase: fabZ.
16) trans-Dec-2-enoyl-[acp] <=> Decanoyl-[acp]. Decanoyl-[acp] + NAD+ <=> trans-Dec-2-enoyl-[acp] + NADH + H+ (R04961, EC 1.3.1.9). Catalysed by enoyl-[acyl-carrier protein] reductase I: fabI. Alternatively: Decanoyl-[acp] + NADP+ <=> trans-Dec-2-enoyl-[acp] + NADPH + H+ (R04962, EC 1.3.1.10). Catalysed by enoyl-[acyl-carrier protein] reductase I: fabI.
17) Decanoyl-[acp] + Malonyl-[acyl-carrier protein] <=> 3-Oxododecanoyl-[acp]. Decanoyl-[acp] + Malonyl-[acyl-carrier protein] <=> 3-Oxododecanoyl-[acp] + CO2 + Acyl-carrier protein (R04963, EC 2.3.1.179). Catalysed by 3-oxoacyl-[acyl-carrier-protein] synthase II: fabF, KA717_29445.
18) 3-Oxododecanoyl-[acp] <=> (3R)-3-Hydroxydodecanoyl-[acyl-carrier protein]. (3R)-3-Hydroxydodecanoyl-[acyl-carrier protein] + NADP+ <=> 3-Oxododecanoyl-[acp] + NADPH + H+ (R04964, EC 1.1.1.100). Catalysed by 3-oxoacyl-[acyl-carrier protein] reductase: fabG.
19) (3R)-3-Hydroxydodecanoyl-[acyl-carrier protein] <=> trans-Dodec-2-enoyl-[acp]. (3R)-3-Hydroxydodecanoyl-[acyl-carrier protein] <=> trans-Dodec-2-enoyl-[acp] + H2O (R04965, EC 4.2.1.59). Catalysed by 3-hydroxyacyl-[acyl-carrier-protein] dehydratase: fabZ.
20) trans-Dodec-2-enoyl-[acp] <=> Dodecanoyl-[acyl-carrier protein]. Dodecanoyl-[acyl-carrier protein] + NAD+ <=> trans-Dodec-2-enoyl-[acp] + NADH + H+ (R04724, EC 1.3.1.9). Catalysed by enoyl-[acyl-carrier protein] reductase I: fabI. Alternatively: Dodecanoyl-[acyl-carrier protein] + NADP+ <=> trans-Dodec-2-enoyl-[acp] + NADPH + H+ (R04725, EC 1.3.1.10). Catalysed by enoyl-[acyl-carrier protein] reductase I: fabI.
21) Dodecanoyl-[acyl-carrier protein] + Malonyl-[acyl-carrier protein] <=> 3-Oxotetradecanoyl-[acp]. Dodecanoyl-[acyl-carrier protein] + Malonyl-[acyl-carrier protein] <=> 3-Oxotetradecanoyl-[acp] + CO2 + Acyl-carrier protein (R04726, EC 2.3.1.179). Catalysed by 3-oxoacyl-[acyl-carrier-protein] synthase II: fabF, KA717_29445.
22) 3-Oxotetradecanoyl-[acp] <=> (3R)-3-Hydroxytetradecanoyl-[acyl-carrier protein]. (3R)-3-Hydroxytetradecanoyl-[acyl-carrier protein] + NADP+ <=> 3-Oxotetradecanoyl-[acp] + NADPH + H+ (R04566, EC 1.1.1.100). Catalysed by 3-oxoacyl-[acyl-carrier protein] reductase: fabG.
23) (3R)-3-Hydroxytetradecanoyl-[acyl-carrier protein] <=> trans-Tetradec-2-enoyl-[acp]. (3R)-3-Hydroxytetradecanoyl-[acyl-carrier protein] <=> trans-Tetradec-2-enoyl-[acp] + H2O (R04568, EC 4.2.1.59). Catalysed by 3-hydroxyacyl-[acyl-carrier-protein] dehydratase: fabZ.
24) trans-Tetradec-2-enoyl-[acp] <=> Tetradecanoyl-[acp]. Tetradecanoyl-[acp] + NAD+ <=> trans-Tetradec-2-enoyl-[acp] + NADH + H+ (R04966, EC 1.3.1.9). Catalysed by enoyl-[acyl-carrier protein] reductase I: fabI. Alternatively: Tetradecanoyl-[acp] + NADP+ <=> trans-Tetradec-2-enoyl-[acp] + NADPH + H+ (R04967, EC 1.3.1.10). Catalysed by enoyl-[acyl-carrier protein] reductase I: fabI.
25) Tetradecanoyl-[acp] + Malonyl-[acyl-carrier protein] <=> 3-Oxohexadecanoyl-[acp]. Tetradecanoyl-[acp] + Malonyl-[acyl-carrier protein] <=> 3-Oxohexadecanoyl-[acp] + CO2 + Acyl-carrier protein (R04968, EC 2.3.1.179). Catalysed by 3-oxoacyl-[acyl-carrier-protein] synthase II: fabF, KA717_29445.
26) 3-Oxohexadecanoyl-[acp] <=> (3R)-3-Hydroxypalmitoyl-[acyl-carrier protein]. (3R)-3-Hydroxypalmitoyl-[acyl-carrier protein] + NADP+ <=> 3-Oxohexadecanoyl-[acp] + NADPH + H+ (R04543, EC 1.1.1.100). Catalysed by 3-oxoacyl-[acyl-carrier protein] reductase: fabG.
27) (3R)-3-Hydroxypalmitoyl-[acyl-carrier protein] <=> trans-Hexadec-2-enoyl-[acp]. (3R)-3-Hydroxypalmitoyl-[acyl-carrier protein] <=> trans-Hexadec-2-enoyl-[acp] + H2O (R04544, EC 4.2.1.59). Catalysed by 3-hydroxyacyl-[acyl-carrier-protein] dehydratase: fabZ.
28) trans-Hexadec-2-enoyl-[acp] <=> Hexadecanoyl-[acp]. Hexadecanoyl-[acp] + NAD+ <=> trans-Hexadec-2-enoyl-[acp] + NADH + H+ (R04969, EC 1.3.1.9). Catalysed by enoyl-[acyl-carrier protein] reductase I: fabI. Alternatively: Hexadecanoyl-[acp] + NADP+ <=> trans-Hexadec-2-enoyl-[acp] + NADPH + H+ (R04970, EC 1.3.1.10). Catalysed by enoyl-[acyl-carrier protein] reductase I: fabI.

Reaction sequence 2
1) CO2 + D-Ribulose 1,5-bisphosphate <=> 3-Phospho-D-glycerate. D-Ribulose 1,5-bisphosphate + CO2 + H2O <=> 2 3-Phospho-D-glycerate (R00024, EC 4.1.1.39). Catalysed by ribulose-bisphosphate carboxylase large chain: KA717_27070; ribulose-bisphosphate carboxylase small chain: KA717_27060.
2) 3-Phospho-D-glycerate <=> 3-Phospho-D-glyceroyl phosphate. ATP + 3-Phospho-D-glycerate <=> ADP + 3-Phospho-D-glyceroyl phosphate (R01512, EC 2.7.2.3). Catalysed by phosphoglycerate kinase: KA717_30180.
3) 3-Phospho-D-glyceroyl phosphate <=> D-Glyceraldehyde 3-phosphate. D-Glyceraldehyde 3-phosphate + Orthophosphate + NAD+ <=> 3-Phospho-D-glyceroyl phosphate + NADH + H+ (R01061, EC 1.2.1.12, 1.2.1.59). Catalysed by glyceraldehyde 3-phosphate dehydrogenase (phosphorylating): gap (KA717_08565); glyceraldehyde-3-phosphate dehydrogenase (NAD(P)+) (phosphorylating): KA717_36085. Alternatively: D-Glyceraldehyde 3-phosphate + Orthophosphate + NADP+ <=> 3-Phospho-D-glyceroyl phosphate + NADPH + H+ (R01063, EC 1.2.1.59). Catalysed by glyceraldehyde-3-phosphate dehydrogenase (NAD(P)+) (phosphorylating): KA717_36085.
4) D-Glyceraldehyde 3-phosphate <=> Glycerone phosphate (R01015, EC 5.3.1.1). Catalysed by triosephosphate isomerase (TIM): tpiA (KA717_24430).
5) D-Glyceraldehyde 3-phosphate + Glycerone phosphate <=> D-Fructose 1,6-bisphosphate. D-Fructose 1,6-bisphosphate <=> Glycerone phosphate + D-Glyceraldehyde 3-phosphate (R01068, EC 4.1.2.13). Catalysed by fructose-bisphosphate aldolase, class II: fba (KA717_34560).
6) D-Fructose 1,6-bisphosphate <=> D-Fructose 6-phosphate. D-Fructose 1,6-bisphosphate + H2O <=> D-Fructose 6-phosphate + Orthophosphate (R00762, EC 3.1.3.11). Catalysed by fructose-1,6-bisphosphatase I: fbp (KA717_21505); fructose-1,6-bisphosphatase II / sedoheptulose-1,7-bisphosphatase: glpX (KA717_34565).
7) D-Fructose 6-phosphate + D-Glyceraldehyde 3-phosphate <=> D-Erythrose 4-phosphate + D-Xylulose 5-phosphate (R01067, EC 2.2.1.1). Catalysed by transketolase: tkt (KA717_06340).
8) D-Erythrose 4-phosphate + Glycerone phosphate <=> Sedoheptulose 1,7-bisphosphate. Sedoheptulose 1,7-bisphosphate <=> Glycerone phosphate + D-Erythrose 4-phosphate (R01829, EC 4.1.2.13). Catalysed by fructose-bisphosphate aldolase, class II: fba.
9) From the product of step 7: D-Erythrose 4-phosphate + D-Fructose 6-phosphate <=> Sedoheptulose 7-phosphate + D-Glyceraldehyde 3-phosphate. Sedoheptulose 7-phosphate + D-Glyceraldehyde 3-phosphate <=> D-Erythrose 4-phosphate + D-Fructose 6-phosphate (R08575, EC 2.2.1.2). Catalysed by transaldolase: KA717_16120.
10) From the product of step 8: Sedoheptulose 1,7-bisphosphate <=> Sedoheptulose 7-phosphate. Sedoheptulose 1,7-bisphosphate + H2O <=> Sedoheptulose 7-phosphate + Orthophosphate (R01845, EC 3.1.3.11, 3.1.3.37). Catalysed by fructose-1,6-bisphosphatase II / sedoheptulose-1,7-bisphosphatase: glpX.
11) Sedoheptulose 7-phosphate + D-Glyceraldehyde 3-phosphate <=> D-Ribose 5-phosphate + D-Xylulose 5-phosphate (R01641, EC 2.2.1.1). Catalysed by transketolase: tkt.
12) D-Ribose 5-phosphate <=> D-Ribulose 5-phosphate (R01056, EC 5.3.1.6). Catalysed by ribose 5-phosphate isomerase A: rpiA (KA717_36825).
13) From the product of step 11: D-Xylulose 5-phosphate <=> D-Ribulose 5-phosphate. D-Ribulose 5-phosphate <=> D-Xylulose 5-phosphate (R01529, EC 5.1.3.1). Catalysed by ribulose-phosphate 3-epimerase: rpe (KA717_19965).
14) D-Ribulose 5-phosphate <=> D-Ribulose 1,5-bisphosphate. ATP + D-Ribulose 5-phosphate <=> ADP + D-Ribulose 1,5-bisphosphate (R01523, EC 2.7.1.19). Catalysed by phosphoribulokinase: KA717_32300, KA717_34530.

Reaction sequence 3
1) beta-D-Glucose 6-phosphate <=> D-Glucono-1,5-lactone 6-phosphate. beta-D-Glucose 6-phosphate + NADP+ <=> D-Glucono-1,5-lactone 6-phosphate + NADPH + H+ (R02736, EC 1.1.1.363, 1.1.1.49). Catalysed by glucose-6-phosphate 1-dehydrogenase: zwf (KA717_14490). Alternatively: beta-D-Glucose 6-phosphate + NAD+ <=> D-Glucono-1,5-lactone 6-phosphate + NADH + H+ (R10907, EC 1.1.1.363). Catalysed by glucose-6-phosphate 1-dehydrogenase: zwf.
2) D-Glucono-1,5-lactone 6-phosphate <=> 6-Phospho-D-gluconate. D-Glucono-1,5-lactone 6-phosphate + H2O <=> 6-Phospho-D-gluconate (R02035, EC 3.1.1.31). Catalysed by 6-phosphogluconolactonase: pgl (KA717_00400).
3) 6-Phospho-D-gluconate <=> D-Ribulose 5-phosphate. 6-Phospho-D-gluconate + NADP+ <=> D-Ribulose 5-phosphate + CO2 + NADPH + H+ (R01528, EC 1.1.1.44). Catalysed by 6-phosphogluconate dehydrogenase: gnd (KA717_31805). Alternatively: 6-Phospho-D-gluconate + NAD+ <=> D-Ribulose 5-phosphate + CO2 + NADH + H+ (R10221, EC 1.1.1.343). Catalysed by 6-phosphogluconate dehydrogenase: gnd.
4) D-Ribulose 5-phosphate <=> D-Xylulose 5-phosphate. Reaction R01529 (rpe), as in step 13 of reaction sequence 2.
5) From the product of step 3: D-Ribulose 5-phosphate <=> D-Ribose 5-phosphate. Reaction R01056 (rpiA), as in step 12 of reaction sequence 2.
6) D-Ribose 5-phosphate + D-Xylulose 5-phosphate <=> Sedoheptulose 7-phosphate + D-Glyceraldehyde 3-phosphate. Reaction R01641 (tkt), as in step 11 of reaction sequence 2.
7) Sedoheptulose 7-phosphate + D-Glyceraldehyde 3-phosphate <=> D-Erythrose 4-phosphate + D-Fructose 6-phosphate. Reaction R08575 (KA717_16120), as in step 9 of reaction sequence 2.
8) D-Erythrose 4-phosphate + D-Xylulose 5-phosphate <=> D-Fructose 6-phosphate + D-Glyceraldehyde 3-phosphate. Reaction R01067 (tkt), as in step 7 of reaction sequence 2.
9) D-Fructose 6-phosphate <=> alpha-D-Glucose 6-phosphate. alpha-D-Glucose 6-phosphate <=> D-Fructose 6-phosphate (R13199, EC 5.3.1.9). Catalysed by glucose-6-phosphate isomerase: KA717_03335.
10) alpha-D-Glucose 6-phosphate <=> beta-D-Glucose 6-phosphate (R02739, EC 5.3.1.9). Catalysed by glucose-6-phosphate isomerase: KA717_03335.

Reaction sequence 4
1) Pyruvate <=> (S)-2-Acetolactate. (S)-2-Acetolactate + CO2 <=> 2 Pyruvate (R00226, EC 2.2.1.6). Catalysed by acetolactate synthase I/II/III large subunit: KA717_14810, ilvB (KA717_15165); acetolactate synthase I/III small subunit: ilvN (KA717_30370).
2) (S)-2-Acetolactate <=> 3-Hydroxy-3-methyl-2-oxobutanoic acid (R05071, EC 1.1.1.86). Catalysed by ketol-acid reductoisomerase: ilvC (KA717_33125).
3) 3-Hydroxy-3-methyl-2-oxobutanoic acid => (R)-2,3-Dihydroxy-3-methylbutanoate. (R)-2,3-Dihydroxy-3-methylbutanoate + NADP+ <=> 3-Hydroxy-3-methyl-2-oxobutanoic acid + NADPH + H+ (R04440, EC 1.1.1.86). Catalysed by ketol-acid reductoisomerase: ilvC.
* Alternative to steps 2-3: (S)-2-Acetolactate => (R)-2,3-Dihydroxy-3-methylbutanoate. (R)-2,3-Dihydroxy-3-methylbutanoate + NADP+ <=> (S)-2-Acetolactate + NADPH + H+ (R04439, EC 1.1.1.86). Catalysed by ketol-acid reductoisomerase: ilvC.
4) (R)-2,3-Dihydroxy-3-methylbutanoate <=> 3-Methyl-2-oxobutanoic acid. (R)-2,3-Dihydroxy-3-methylbutanoate <=> 3-Methyl-2-oxobutanoic acid + H2O (R04441, EC 4.2.1.9). Catalysed by dihydroxy-acid dehydratase: ilvD (KA717_02835).
5) 3-Methyl-2-oxobutanoic acid <=> L-Valine. L-Valine + 2-Oxoglutarate <=> 3-Methyl-2-oxobutanoic acid + L-Glutamate (R01214, EC 2.6.1.42). Catalysed by branched-chain amino acid aminotransferase: KA717_32050.
6) New starting compound: 2-Oxobutanoate <=> (S)-2-Aceto-2-hydroxybutanoate. Pyruvate + 2-Oxobutanoate <=> (S)-2-Aceto-2-hydroxybutanoate + CO2 (R08648, EC 2.2.1.6). Catalysed by acetolactate synthase I/II/III large subunit: KA717_14810, ilvB; acetolactate synthase I/III small subunit: ilvN.
7) (S)-2-Aceto-2-hydroxybutanoate <=> (R)-3-Hydroxy-3-methyl-2-oxopentanoate (R05069, EC 1.1.1.86). Catalysed by ketol-acid reductoisomerase: ilvC.
8) (R)-3-Hydroxy-3-methyl-2-oxopentanoate => (R)-2,3-Dihydroxy-3-methylpentanoate. (R)-2,3-Dihydroxy-3-methylpentanoate + NADP+ <=> (R)-3-Hydroxy-3-methyl-2-oxopentanoate + NADPH + H+ (R05068, EC 1.1.1.86). Catalysed by ketol-acid reductoisomerase: ilvC.
9) (R)-2,3-Dihydroxy-3-methylpentanoate <=> (S)-3-Methyl-2-oxopentanoic acid. (R)-2,3-Dihydroxy-3-methylpentanoate <=> (S)-3-Methyl-2-oxopentanoic acid + H2O (R05070, EC 4.2.1.9). Catalysed by dihydroxy-acid dehydratase: ilvD.
10) (S)-3-Methyl-2-oxopentanoic acid <=> L-Isoleucine. L-Isoleucine + 2-Oxoglutarate <=> (S)-3-Methyl-2-oxopentanoic acid + L-Glutamate (R02199, EC 2.6.1.42). Catalysed by branched-chain amino acid aminotransferase: KA717_32050.

Reaction sequence 5
1) 5-Phospho-alpha-D-ribose 1-diphosphate + L-Glutamine <=> 5-Phosphoribosylamine. 5-Phosphoribosylamine + Diphosphate + L-Glutamate <=> L-Glutamine + 5-Phospho-alpha-D-ribose 1-diphosphate + H2O (R01072, EC 2.4.2.14). Catalysed by amidophosphoribosyltransferase: purF (KA717_10965).
2) 5-Phosphoribosylamine <=> 5'-Phosphoribosylglycinamide. ATP + 5-Phosphoribosylamine + Glycine <=> ADP + Orthophosphate + 5'-Phosphoribosylglycinamide (R04144, EC 6.3.4.13). Catalysed by phosphoribosylamine---glycine ligase: purD (KA717_06510).
3) 5'-Phosphoribosylglycinamide <=> 5'-Phosphoribosyl-N-formylglycinamide. 10-Formyltetrahydrofolate + 5'-Phosphoribosylglycinamide <=> Tetrahydrofolate + 5'-Phosphoribosyl-N-formylglycinamide (R04325, EC 2.1.2.2). Catalysed by phosphoribosylglycinamide formyltransferase 1: purN (KA717_29205).
4) 5'-Phosphoribosyl-N-formylglycinamide <=> 2-(Formamido)-N1-(5'-phosphoribosyl)acetamidine. ATP + 5'-Phosphoribosyl-N-formylglycinamide + L-Glutamine + H2O <=> ADP + Orthophosphate + 2-(Formamido)-N1-(5'-phosphoribosyl)acetamidine + L-Glutamate (R04463, EC 6.3.5.3). Catalysed by phosphoribosylformylglycinamidine synthase subunit PurS: purS (KA717_20215); phosphoribosylformylglycinamidine synthase subunit PurQ / glutaminase: purQ (KA717_20220); phosphoribosylformylglycinamidine synthase subunit PurL: purL (KA717_38030).
5) 2-(Formamido)-N1-(5'-phosphoribosyl)acetamidine <=> Aminoimidazole ribotide. ATP + 2-(Formamido)-N1-(5'-phosphoribosyl)acetamidine <=> ADP + Orthophosphate + Aminoimidazole ribotide (R04208, EC 6.3.3.1). Catalysed by phosphoribosylformylglycinamidine cyclo-ligase: purM (KA717_09180).
6) Aminoimidazole ribotide <=> 5-Carboxyamino-1-(5-phospho-D-ribosyl)imidazole. ATP + Aminoimidazole ribotide + HCO3- <=> ADP + Orthophosphate + 5-Carboxyamino-1-(5-phospho-D-ribosyl)imidazole (R07404, EC 6.3.4.18). Catalysed by 5-(carboxyamino)imidazole ribonucleotide synthase: KA717_33420.
7) 5-Carboxyamino-1-(5-phospho-D-ribosyl)imidazole <=> 1-(5-Phospho-D-ribosyl)-5-amino-4-imidazolecarboxylate (R07405, EC 5.4.99.18). Catalysed by 5-(carboxyamino)imidazole ribonucleotide mutase: purE (KA717_11155).
8) 1-(5-Phospho-D-ribosyl)-5-amino-4-imidazolecarboxylate <=> 1-(5'-Phosphoribosyl)-5-amino-4-(N-succinocarboxamide)-imidazole. ATP + 1-(5-Phospho-D-ribosyl)-5-amino-4-imidazolecarboxylate + L-Aspartate <=> ADP + Orthophosphate + 1-(5'-Phosphoribosyl)-5-amino-4-(N-succinocarboxamide)-imidazole (R04591, EC 6.3.2.6). Catalysed by phosphoribosylaminoimidazole-succinocarboxamide synthase: KA717_11595.
9) 1-(5'-Phosphoribosyl)-5-amino-4-(N-succinocarboxamide)-imidazole <=> 1-(5'-Phosphoribosyl)-5-amino-4-imidazolecarboxamide. 1-(5'-Phosphoribosyl)-5-amino-4-(N-succinocarboxamide)-imidazole <=> Fumarate + 1-(5'-Phosphoribosyl)-5-amino-4-imidazolecarboxamide (R04559, EC 4.3.2.2). Catalysed by adenylosuccinate lyase: purB (KA717_24555).
10) 1-(5'-Phosphoribosyl)-5-amino-4-imidazolecarboxamide <=> 1-(5'-Phosphoribosyl)-5-formamido-4-imidazolecarboxamide. 10-Formyltetrahydrofolate + 1-(5'-Phosphoribosyl)-5-amino-4-imidazolecarboxamide <=> Tetrahydrofolate + 1-(5'-Phosphoribosyl)-5-formamido-4-imidazolecarboxamide (R04560, EC 2.1.2.3). Catalysed by phosphoribosylaminoimidazolecarboxamide formyltransferase / IMP cyclohydrolase: purH (KA717_31630).
11) 1-(5'-Phosphoribosyl)-5-formamido-4-imidazolecarboxamide <=> IMP. IMP + H2O <=> 1-(5'-Phosphoribosyl)-5-formamido-4-imidazolecarboxamide (R01127, EC 3.5.4.10). Catalysed by phosphoribosylaminoimidazolecarboxamide formyltransferase / IMP cyclohydrolase: purH.

Reaction sequence 6
1) alpha-D-Glucose <=> alpha-D-Glucose 6-phosphate. ATP + alpha-D-Glucose <=> ADP + alpha-D-Glucose 6-phosphate (R01786, EC 2.7.1.2). Catalysed by glucokinase: glk (KA717_34595); glucokinase: KA717_12490.
2) alpha-D-Glucose 6-phosphate <=> D-Fructose 6-phosphate. Reaction R13199 (KA717_03335), as in step 9 of reaction sequence 3.
3) D-Fructose 6-phosphate <=> D-Fructose 1,6-bisphosphate. ATP + D-Fructose 6-phosphate <=> ADP + D-Fructose 1,6-bisphosphate (R00756, EC 2.7.1.11). Catalysed by ATP-dependent phosphofructokinase / diphosphate-dependent phosphofructokinase: KA717_36700.
4) D-Fructose 1,6-bisphosphate <=> Glycerone phosphate + D-Glyceraldehyde 3-phosphate. Reaction R01068 (fba), as in step 5 of reaction sequence 2.
5) Glycerone phosphate <=> D-Glyceraldehyde 3-phosphate. Reaction R01015 (tpiA), as in step 4 of reaction sequence 2.
6) D-Glyceraldehyde 3-phosphate <=> 3-Phospho-D-glyceroyl phosphate. Reaction R01061 (gap, KA717_36085), as in step 3 of reaction sequence 2. Alternatively: Reaction R01063 (KA717_36085), as in step 3 of reaction sequence 2.
7) 3-Phospho-D-glyceroyl phosphate <=> 3-Phospho-D-glycerate. Reaction R01512 (KA717_30180), as in step 2 of reaction sequence 2.
8) 3-Phospho-D-glycerate <=> 2-Phospho-D-glycerate. 2-Phospho-D-glycerate <=> 3-Phospho-D-glycerate (R01518, EC 5.4.2.12). Catalysed by 2,3-bisphosphoglycerate-independent phosphoglycerate mutase: gpmI (KA717_20405).
9) 2-Phospho-D-glycerate <=> Phosphoenolpyruvate. 2-Phospho-D-glycerate <=> Phosphoenolpyruvate + H2O (R00658, EC 4.2.1.11). Catalysed by enolase 1/2/3: eno (KA717_19350).
10) Phosphoenolpyruvate <=> Pyruvate. ATP + Pyruvate <=> ADP + Phosphoenolpyruvate (R00200, EC 2.7.1.40). Catalysed by pyruvate kinase: pyk (KA717_14850), pyk (KA717_38620).

Reaction sequence 7 (genes listed for only part of it)
1) Geranylgeranyl diphosphate <=> Prephytoene diphosphate. 2 Geranylgeranyl diphosphate <=> Diphosphate + Prephytoene diphosphate (R02065, EC 2.5.1.32). Catalysed by 15-cis-phytoene synthase: KA717_26960.
2) Prephytoene diphosphate <=> 15-cis-Phytoene. Prephytoene diphosphate <=> Diphosphate + 15-cis-Phytoene (R04218, EC 2.5.1.32). Catalysed by 15-cis-phytoene synthase: KA717_26960.
3) 15-cis-Phytoene <=> 15,9'-dicis-Phytofluene. 15-cis-Phytoene + Plastoquinone <=> 15,9'-dicis-Phytofluene + Plastoquinol (R09653, EC 1.3.5.5). Catalysed by 15-cis-phytoene desaturase: pds (KA717_26965).
4) 15,9'-dicis-Phytofluene <=> 9,15,9'-tricis-zeta-Carotene. 15,9'-dicis-Phytofluene + Plastoquinone <=> 9,15,9'-tricis-zeta-Carotene + Plastoquinol (R09654, EC 1.3.5.5). Catalysed by 15-cis-phytoene desaturase: pds.
5) 9,15,9'-tricis-zeta-Carotene <=> 9,9'-dicis-zeta-Carotene (R09655, EC 5.2.1.12). Catalysed by zeta-carotene isomerase: KA717_15970.
6) 9,9'-dicis-zeta-Carotene <=> 7,9,9'-tricis-Neurosporene. 9,9'-dicis-zeta-Carotene + Quinone <=> 7,9,9'-tricis-Neurosporene + Hydroquinone (R09656, EC 1.3.5.6). Catalysed by zeta-carotene desaturase: zds (KA717_20885).
7) 7,9,9'-tricis-Neurosporene <=> 7,9,7',9'-tetracis-Lycopene. 7,9,9'-tricis-Neurosporene + Quinone <=> 7,9,7',9'-tetracis-Lycopene + Hydroquinone (R09658, EC 1.3.5.6). Catalysed by zeta-carotene desaturase: zds.
8) 7,9,7',9'-tetracis-Lycopene <=> Lycopene (R07512, EC 5.2.1.13). Catalysed by prolycopene isomerase: crtH (KA717_06995).
9) From the product of step 2: 15-cis-Phytoene <=> all-trans-Phytofluene. Reaction R09692.
10) all-trans-Phytofluene <=> all-trans-zeta-Carotene. all-trans-Phytofluene + Acceptor <=> all-trans-zeta-Carotene + Reduced acceptor (R04787, EC 1.3.5.5). Catalysed by 15-cis-phytoene desaturase: pds.
11) all-trans-zeta-Carotene <=> all-trans-Neurosporene. all-trans-zeta-Carotene + Reduced acceptor + Oxygen <=> all-trans-Neurosporene + 2 H2O + Acceptor (R04798, EC 1.3.5.6). Catalysed by zeta-carotene desaturase: zds.
12) all-trans-Neurosporene <=> Lycopene. all-trans-Neurosporene + Reduced acceptor + Oxygen <=> Lycopene + Acceptor + 2 H2O (R04800, EC 1.3.5.6). Catalysed by zeta-carotene desaturase: zds.

Reaction sequence 8
1) L-Glutamate <=> L-Glutamyl-tRNA(Glu). tRNA(Glu) + L-Glutamate + ATP <=> L-Glutamyl-tRNA(Glu) + Diphosphate + AMP (R05578, EC 6.1.1.17). Catalysed by glutamyl-tRNA synthetase: gltX (KA717_31795).
2) L-Glutamyl-tRNA(Glu) <=> (S)-4-Amino-5-oxopentanoate. L-Glutamyl-tRNA(Glu) + NADPH + H+ <=> (S)-4-Amino-5-oxopentanoate + tRNA(Glu) + NADP+ (R04109, EC 1.2.1.70). Catalysed by glutamyl-tRNA reductase: KA717_29780.
3) (S)-4-Amino-5-oxopentanoate <=> 5-Aminolevulinate. 5-Aminolevulinate <=> (S)-4-Amino-5-oxopentanoate (R02272, EC 5.4.3.8). Catalysed by glutamate-1-semialdehyde 2,1-aminomutase: hemL (KA717_10475).
4) 5-Aminolevulinate <=> Porphobilinogen. 2 5-Aminolevulinate <=> Porphobilinogen + 2 H2O (R00036, EC 4.2.1.24). Catalysed by porphobilinogen synthase: hemB (KA717_22845), hemB (KA717_23400).
5) Porphobilinogen <=> Hydroxymethylbilane. 4 Porphobilinogen + H2O <=> Hydroxymethylbilane + 4 Ammonia (R00084, EC 2.5.1.61). Catalysed by hydroxymethylbilane synthase: hemC (KA717_18650).
6) Hydroxymethylbilane <=> Uroporphyrinogen III. Hydroxymethylbilane <=> Uroporphyrinogen III + H2O (R03165, EC 4.2.1.75). Catalysed by uroporphyrinogen III methyltransferase / synthase: cobA (KA717_12235).
7) Uroporphyrinogen III <=> Coproporphyrinogen III. Uroporphyrinogen III <=> Coproporphyrinogen III + 4 CO2 (R03197, EC 4.1.1.37). Catalysed by uroporphyrinogen decarboxylase: hemE (KA717_10915).
8) Coproporphyrinogen III <=> Protoporphyrinogen IX. Coproporphyrinogen III + Oxygen <=> Protoporphyrinogen IX + 2 CO2 + 2 H2O (R03220, EC 1.3.3.3). Catalysed by coproporphyrinogen III oxidase: hemF (KA717_16890).
9) Protoporphyrinogen IX <=> Protoporphyrin. Protoporphyrinogen IX + 3 Acceptor <=> Protoporphyrin + 3 Reduced acceptor (R12605, EC 1.3.99.-). Catalysed by protoporphyrinogen IX oxidase: hemJ (KA717_04755).
10) Protoporphyrin <=> Heme. Protoporphyrin + Fe2+ <=> Heme + 2 H+ (R00310, EC 4.98.1.1). Catalysed by protoporphyrin/coproporphyrin ferrochelatase: hemH (KA717_22285).

Reaction sequence 9
1) D-Glyceraldehyde 3-phosphate + Pyruvate <=> 1-Deoxy-D-xylulose 5-phosphate. Pyruvate + D-Glyceraldehyde 3-phosphate <=> 1-Deoxy-D-xylulose 5-phosphate + CO2 (R05636, EC 2.2.1.7). Catalysed by 1-deoxy-D-xylulose-5-phosphate synthase: dxs (KA717_05430).
2) 1-Deoxy-D-xylulose 5-phosphate <=> 2-C-Methyl-D-erythritol 4-phosphate. 2-C-Methyl-D-erythritol 4-phosphate + NADP+ <=> 1-Deoxy-D-xylulose 5-phosphate + NADPH + H+ (R05688, EC 1.1.1.267). Catalysed by 1-deoxy-D-xylulose-5-phosphate reductoisomerase: dxr (KA717_16870).
3) 2-C-Methyl-D-erythritol 4-phosphate <=> 4-(Cytidine 5'-diphospho)-2-C-methyl-D-erythritol. 2-C-Methyl-D-erythritol 4-phosphate + CTP <=> 4-(Cytidine 5'-diphospho)-2-C-methyl-D-erythritol + Diphosphate (R05633, EC 2.7.7.60). Catalysed by 2-C-methyl-D-erythritol 4-phosphate cytidylyltransferase: ispD (KA717_06990).
4) 4-(Cytidine 5'-diphospho)-2-C-methyl-D-erythritol <=> 2-Phospho-4-(cytidine 5'-diphospho)-2-C-methyl-D-erythritol. 4-(Cytidine 5'-diphospho)-2-C-methyl-D-erythritol + ATP <=> 2-Phospho-4-(cytidine 5'-diphospho)-2-C-methyl-D-erythritol + ADP (R05634, EC 2.7.1.148). Catalysed by 4-diphosphocytidyl-2-C-methyl-D-erythritol kinase: ispE (KA717_39660).
5) 2-Phospho-4-(cytidine 5'-diphospho)-2-C-methyl-D-erythritol <=> 2-C-Methyl-D-erythritol 2,4-cyclodiphosphate. 2-Phospho-4-(cytidine 5'-diphospho)-2-C-methyl-D-erythritol <=> 2-C-Methyl-D-erythritol 2,4-cyclodiphosphate + CMP (R05637, EC 4.6.1.12). Catalysed by 2-C-methyl-D-erythritol 2,4-cyclodiphosphate synthase: ispF (KA717_30590).
6) 2-C-Methyl-D-erythritol 2,4-cyclodiphosphate <=> 1-Hydroxy-2-methyl-2-butenyl 4-diphosphate. 2-C-Methyl-D-erythritol 2,4-cyclodiphosphate + 2 Reduced ferredoxin <=> 1-Hydroxy-2-methyl-2-butenyl 4-diphosphate + H2O + 2 Oxidized ferredoxin (R08689, EC 1.17.7.1). Catalysed by (E)-4-hydroxy-3-methylbut-2-enyl-diphosphate synthase: ispG (KA717_31580). Alternatively: 1-Hydroxy-2-methyl-2-butenyl 4-diphosphate + H2O + Oxidized flavodoxin <=> 2-C-Methyl-D-erythritol 2,4-cyclodiphosphate + Reduced flavodoxin (R10859, EC 1.17.7.3). Catalysed by (E)-4-hydroxy-3-methylbut-2-enyl-diphosphate synthase: ispG.
7) 1-Hydroxy-2-methyl-2-butenyl 4-diphosphate <=> Isopentenyl diphosphate. 1-Hydroxy-2-methyl-2-butenyl 4-diphosphate + 2 Reduced ferredoxin + 2 H+ <=> Isopentenyl diphosphate + 2 Oxidized ferredoxin + H2O (R05884, EC 1.17.7.4). Catalysed by 4-hydroxy-3-methylbut-2-en-1-yl diphosphate reductase: KA717_20005.
8) Isopentenyl diphosphate <=> Dimethylallyl diphosphate (R01123, EC 5.3.3.2). Catalysed by isopentenyl-diphosphate Delta-isomerase: fni (KA717_35740).

Reaction sequence 10
1) L-Aspartate <=> 4-Phospho-L-aspartate. ATP + L-Aspartate <=> ADP + 4-Phospho-L-aspartate (R00480, EC 2.7.2.4). Catalysed by aspartate kinase: KA717_31575.
2) 4-Phospho-L-aspartate <=> L-Aspartate 4-semialdehyde. L-Aspartate 4-semialdehyde + Orthophosphate + NADP+ <=> 4-Phospho-L-aspartate + NADPH + H+ (R02291, EC 1.2.1.11). Catalysed by aspartate-semialdehyde dehydrogenase: KA717_04780.
3) L-Aspartate 4-semialdehyde <=> (2S,4S)-4-Hydroxy-2,3,4,5-tetrahydrodipicolinate. L-Aspartate 4-semialdehyde + Pyruvate <=> (2S,4S)-4-Hydroxy-2,3,4,5-tetrahydrodipicolinate + H2O (R10147, EC 4.3.3.7). Catalysed by 4-hydroxy-tetrahydrodipicolinate synthase: dapA (KA717_04785).
4) (2S,4S)-4-Hydroxy-2,3,4,5-tetrahydrodipicolinate <=> 2,3,4,5-Tetrahydrodipicolinate. 2,3,4,5-Tetrahydrodipicolinate + NAD+ + H2O <=> (2S,4S)-4-Hydroxy-2,3,4,5-tetrahydrodipicolinate + NADH + H+ (R04198, EC 1.17.1.8). Catalysed by 4-hydroxy-tetrahydrodipicolinate reductase: dapB (KA717_25310). Alternatively: 2,3,4,5-Tetrahydrodipicolinate + NADP+ + H2O <=> (2S,4S)-4-Hydroxy-2,3,4,5-tetrahydrodipicolinate + NADPH + H+ (R04199, EC 1.17.1.8). Catalysed by 4-hydroxy-tetrahydrodipicolinate reductase: dapB.
5) 2,3,4,5-Tetrahydrodipicolinate <=> LL-2,6-Diaminoheptanedioate. LL-2,6-Diaminoheptanedioate + 2-Oxoglutarate <=> 2,3,4,5-Tetrahydrodipicolinate + L-Glutamate + H2O (R07613, EC 2.6.1.83). Catalysed by LL-diaminopimelate aminotransferase: KA717_01360, KA717_13595.
6) LL-2,6-Diaminoheptanedioate <=> meso-2,6-Diaminoheptanedioate (R02735, EC 5.1.1.7). Catalysed by diaminopimelate epimerase: dapF (KA717_14910).
7) meso-2,6-Diaminoheptanedioate <=> L-Lysine. meso-2,6-Diaminoheptanedioate <=> L-Lysine + CO2 (R00451, EC 4.1.1.20). Catalysed by diaminopimelate decarboxylase: lysA (KA717_21975).

This pathway is Metabolic pathways - Woronichinia naegeliana.
KEGG pathway wna01100
Class: Pathway map
